Gut microbiome atlas model msp_0387: Reactions with no subsystem (part 2 of 2)
Organism: Firmicutes bacterium CAG:882 (metagenomic species pangenome msp_0387)
449 reactions.

222. murein D,D-carboxypeptidase (murein5p5p) (periplasm), EC 3.4.16.4
   H2O + two linked disacharide pentapeptide murein units (uncrosslinked, middle of chain) <-> D-Alanine + two linked disacharide pentapeptide and tetrapeptide murein units (uncrosslinked, middle of chain)  (cytosol)

223. murein D,D-carboxypeptidase (murein5p4p) (periplasm), EC 3.4.16.4
   H2O + two linked disacharide pentapeptide and tetrapeptide murein units (uncrosslinked, middle of chain) <-> D-Alanine + two linked disacharide tetrapeptide murein units (uncrosslinked, middle of chain)  (cytosol)

224. murein D,D-carboxypeptidase (murein5p3p) (periplasm), EC 3.4.16.4
   H2O + two linked disacharide pentapeptide and tripeptide murein units (uncrosslinked, middle of chain) <-> D-Alanine + two linked disacharide tetrapeptide and tripeptide murein units (uncrosslinked, middle of chain)  (cytosol)

225. murein L,D-carboxypeptidase (murein4p4p) (periplasm), EC 3.4.17.13
   H2O + two linked disacharide tetrapeptide murein units (uncrosslinked, middle of chain) <-> D-Alanine + two linked disacharide tetrapeptide and tripeptide murein units (uncrosslinked, middle of chain)  (cytosol)

226. murein L,D-carboxypeptidase (murein4p3p) (periplasm), EC 3.4.17.13
   H2O + two linked disacharide tetrapeptide and tripeptide murein units (uncrosslinked, middle of chain) <-> D-Alanine + two linked disacharide tripeptide murein units (uncrosslinked, middle of chain)  (cytosol)

227. murein D,D-endopeptidase (murein5px4p) (periplasm)
   H2O + two disacharide linked murein units, pentapeptide crosslinked tetrapeptide (A2pm->D-ala) (middle of chain) <-> two linked disacharide pentapeptide and tetrapeptide murein units (uncrosslinked, middle of chain)  (cytosol)

228. (R)-2-Hydroxyacid:NADP+ oxidoreductase, EC 1.1.1.272
   NADP + (S)-3-Sulfolactate <-> NADPH + H+ + 3-Sulfopyruvate  (cytosol)

229. nitric oxide, NAD(P)H2:oxygen oxidoreductase, EC 1.14.12.17
   NADH + 2 O2 + 2 NO -> NAD + H+ + 2 Nitrate  (cytosol)

230. Nitrite:(acceptor) oxidoreductase, EC 1.7.99.4
   2 H+ + 2 Cytochrome c2+ + Nitrate -> H2O + Nitrite + 2 Cytochrome c3+  (cytosol)

231. nitric oxide, NADPH2:oxygen oxidoreductase, EC 1.14.12.17
   NADPH + 2 O2 + 2 NO -> NADP + H+ + 2 Nitrate  (cytosol)

232. rxn04866, EC 1.1.1.271
   NADPH + H+ + GDP-4-keto-6-L-deoxygalactose -> NADP + GDP-L-fucose  (cytosol)

233. GDP-L-fucose:beta-D-galactosyl-R 2-fucosyltransferase, EC 2.4.1.69
   GDP-L-fucose + beta-D-Galactosyl-R <-> GDP + alpha-L-Fucosyl-1,2-beta-D-galactosyl-R  (cytosol)

234. L-iditol:NAD+ 2-oxidoreductase, EC 1.1.1.14
   NADH + H+ + L-Sorbose -> NAD + L-Iditol  (cytosol)

235. 5'-ribonucleotide phosphohydrolase, EC 3.1.3.5
   H2O + 5'-Ribonucleotide -> Phosphate + H+ + Ribonucleoside  (cytosol)

236. S-prenyl-L-cysteine:oxygen oxidoreductase, EC 1.8.3.5
   H2O + O2 + Prenyl-L-cysteine -> H2O2 + L-Cysteine + Prenal  (cytosol)

237. FACOAL140(ISO), EC 6.2.1.3
   ATP + CoA + H+ + fa1 -> PPi + AMP + fa1coa  (cytosol)

238. FACOAL150(anteiso), EC 6.2.1.3
   ATP + CoA + H+ + fa4 -> PPi + AMP + fa4coa  (cytosol)

239. FACOAL150(ISO), EC 6.2.1.3
   ATP + CoA + H+ + fa3 -> PPi + AMP + fa3coa  (cytosol)

240. FACOAL160(ISO), EC 6.2.1.3
   ATP + CoA + H+ + fa6 -> PPi + AMP + fa6coa  (cytosol)

241. FACOAL170(anteiso), EC 6.2.1.3
   ATP + CoA + H+ + fa12 -> PPi + AMP + fa12coa  (cytosol)

242. FACOAL170(ISO), EC 6.2.1.3
   ATP + CoA + H+ + fa11 -> PPi + AMP + fa11coa  (cytosol)

243. Chloride:hydrogen-peroxide oxidoreductase, EC 1.11.1.10
   H2O2 + 2 Cl- + 2 RH <-> 2 H2O + 2 RCl  (cytosol)

244. Dinucleotide nucleotidohydrolase, EC 3.6.1.9
   H2O + Dinucleotide -> 2 Mononucleotide  (cytosol)

245. Acyl-CoA hydrolase, EC 3.1.2.18, 3.1.2.19, 3.1.2.20
   H2O + Acyl-CoA -> CoA + Carboxylic acid + H+  (cytosol)

246. Aldehyde:NAD+ oxidoreductase, EC 1.2.1.3
   H2O + NAD + RCHO -> NADH + Carboxylic acid + 2 H+  (cytosol)

247. 3-Acylpyruvate acylhydrolase, EC 3.7.1.5
   H2O + 3-Acylpyruvate -> Pyruvate + Carboxylic acid + H+  (cytosol)

248. Secondary_alcohol:NAD+ oxidoreductase, EC 1.1.1.1
   NADH + H+ + Ketone -> NAD + Secondary alcohol  (cytosol)

249. Orthophosphoric-monoester phosphohydrolase (alkaline optimum), EC 3.1.3.1, 3.1.3.2
   H2O + Phosphate monoester -> Phosphate + Alcohol + H+  (cytosol)

250. Dethiobiotin:sulfur sulfurtransferase, EC 2.8.1.6
   2 S-Adenosyl-L-methionine + S + Dethiobiotin -> 2 L-Methionine + BIOT + 2 5'-Deoxyadenosine  (cytosol)

251. Formate acetyltransferase-glycine, EC 1.97.1.4
   S-Adenosyl-L-methionine + Dihydroflavodoxin + [Formate C-acetyltransferase]-glycine <-> L-Methionine + 5'-Deoxyadenosine + Flavodoxin semiquinone + [Formate C-acetyltransferase]-glycin-2-yl radical  (cytosol)

252. L-methionine:thioredoxin-disulfide S-oxidoreductase, EC 1.8.4.11, 1.8.4.13
   H2O + L-Methionine + trdox <-> trdrd + L-Methionine (S)-S-oxide  (cytosol)

253. APSPTi, EC 1.8.4.10
   APS + trdrd -> AMP + Sulfite + trdox  (cytosol)

254. peptide-L-methionine:thioredoxin-disulfide S-oxidoreductase, EC 1.8.4.11
   H2O + trdox + Peptide-L-methionine <-> trdrd + Peptide-L-methionine (S)-S-oxide  (cytosol)

255. cysteine synthase (Thiosulfate), EC 4.2.99.8, 2.5.1.47, 2.5.1.49
   H2S2O3 + O-Acetyl-L-serine + trdrd -> Acetate + Sulfite + L-Cysteine + trdox  (cytosol)

256. 2'-Deoxyribonucleoside triphosphate:oxydized-thioredoxin, EC 1.17.4.2
   Ribonucleoside triphosphate + trdrd -> H2O + 2'-Deoxyribonucleoside triphosphate + trdox  (cytosol)

257. L-Histidinal:NAD+ oxidoreductase, EC 1.1.1.23
   2 NADH + H+ + L-Histidine -> H2O + 2 NAD + L-Histidinal  (cytosol)

258. 2-Lysophosphatidylcholine acylhydrolase, EC 3.1.1.5
   2 H2O + Lecithin -> 2 Carboxylic acid + 2 H+ + Glycerophosphocholine  (cytosol)

259. D-Amino-acid:oxygen oxidoreductase (deaminating), EC 1.4.3.3
   H2O + O2 + H+ + D-Amino acid -> NH3 + H2O2 + 2-Oxo acid  (cytosol)

260. rxn05778, EC 1.4.1.1, 1.4.1.2, 1.4.1.3, 1.4.1.4, 1.4.1.5, 1.4.1.7, 1.4.1.8, 1.4.1.9, 1.4.1.10, 1.4.1.12, 1.4.1.15, 1.4.1.19, 1.4.1.20
   NADH + NH3 + 2-Oxo acid -> H2O + NAD + alpha-Amino acid  (cytosol)

261. rxn07053, EC 1.4.3.1, 1.4.3.2, 1.4.3.3, 1.4.3.7, 1.4.3.11
   H2O + O2 + H+ + alpha-Amino acid -> NH3 + H2O2 + 2-Oxo acid  (cytosol)

262. rxn05779, EC 1.4.1.1, 1.4.1.2, 1.4.1.3, 1.4.1.4, 1.4.1.5, 1.4.1.7, 1.4.1.8, 1.4.1.9, 1.4.1.10, 1.4.1.12, 1.4.1.15, 1.4.1.19, 1.4.1.20
   NADPH + NH3 + 2-Oxo acid -> H2O + NADP + alpha-Amino acid  (cytosol)

263. triacylglycerol acylhydrolase, EC 3.1.1.3, 3.1.1.34, 3.1.1.79
   H2O + Triglyceride -> Carboxylic acid + H+ + 1,2-Diacyl-sn-glycerol  (cytosol)

264. 1,2-Diacyl-sn-glycerol acylhydrolase, EC 3.1.1.3
   H2O + 1,2-Diacyl-sn-glycerol -> Carboxylic acid + H+ + 2-Glyceride  (cytosol)

265. Glycerol-ester acylhydrolase, EC 3.1.1.23
   H2O + 2-Glyceride -> Carboxylic acid + H+ + Glycerol  (cytosol)

266. acyl-[acyl-carrier-protein]:NAD+ oxidoreductase, EC 1.3.1.9
   NADH + H+ + trans-2,3-Dehydroacyl-[acyl-carrier protein] -> NAD + Acyl-[acyl-carrier protein]  (cytosol)

267. NADH:ubiquinone oxidoreductase, EC 1.6.5.3
   NADH + H+ + Q -> NAD + QH2  (cytosol)

268. Protein glutamine amidohydrolase, EC 3.5.1.44
   H2O + Protein glutamine -> NH3 + Protein glutamate  (cytosol)

269. ATP:N-acyl-D-mannosamine 6-phosphotransferase, EC 2.7.1.60
   ATP + N-Acyl-D-mannosamine -> ADP + N-Acyl-D-mannosamine 6-phosphate  (cytosol)

270. rxn06285, EC 2.1.1.72
   S-Adenosyl-L-methionine + DNA adenine -> S-Adenosyl-homocysteine + H+ + DNA 6-methylaminopurine  (cytosol)

271. S-Adenosyl-L-methionine:DNA-cytosine N-methyltransferase, EC 2.1.1.113
   S-Adenosyl-L-methionine + DNA cytosine -> S-Adenosyl-homocysteine + H+ + DNA N4-methylcytosine  (cytosol)

272. tRNA-uridine uracilmutase, EC 5.4.99.12
   tRNA uridine -> tRNA pseudouridine  (cytosol)

273. alpha-L-fucoside fucohydrolase, EC 3.2.1.51
   H2O + alpha-L-Fucoside -> Alcohol + L-Fucose  (cytosol)

274. ADP-D-ribosyl-[dinitrogen reductase] ADPribosylhydrolase, EC 3.2.2.24
   H2O + ADP-D-ribosyl-[dinitrogen reductase] <-> ADP-D-ribose + [Dinitrogen reductase]  (cytosol)

275. rxn06394, EC 3.2.1.18
   H2O + GM3 -> Neu5Ac + LacCer  (cytosol)

276. tRNA-guanine:queuine tRNA-ribosyltransferase, EC 2.4.2.29
   Base Q + tRNA guanine -> H+ + Guanine + tRNA queuine  (cytosol)

277. (S)-2-haloacid halidohydrolase, EC 3.8.1.2, 3.8.1.10
   H2O + (S)-2-Haloacid <-> 2 H+ + Halide + (R)-2-Hydroxyacid  (cytosol)

278. UDPglucose:poly(glycerol-phosphate) alpha-D-glucosyltransferase, EC 2.4.1.52
   UDP-glucose + (Glycerophosphate)n <-> UDP + alpha-D-Glucosylpoly(glycerol phosphate)  (cytosol)

279. S-(2-Hydroxyacyl)glutathione hydrolase, EC 3.1.2.6
   H2O + S-(2-Hydroxyacyl)glutathione -> GSH + 2-Hydroxy carboxylate  (cytosol)

280. Aminoacyl-tRNA aminoacylhydrolase, EC 3.1.1.29
   H2O + N-Substituted aminoacyl-tRNA -> H+ + tRNA + N-Substituted amino acid  (cytosol)

281. Digalactosyl-diacylglycerol galactohydrolase, EC 3.2.1.22
   H2O + DGDG -> Galactose + MGDG  (cytosol)

282. rxn06760, EC 3.2.1.18
   H2O + GD1a -> Neu5Ac + GM1  (cytosol)

283. D-Galactosyl-N-acetyl-D-galactosaminyl-(N-acetylneuraminyl)-D-, EC 3.2.1.23
   H2O + GM1 -> Galactose + GM2  (cytosol)

284. rxn06752, EC 3.2.1.18
   H2O + GM2 -> Neu5Ac + GA2  (cytosol)

285. Cyanoglycoside glucohydrolase, EC 3.2.1.21
   H2O + Cyanoglycoside -> D-Glucose + Cyanohydrin  (cytosol)

286. rxn06889, EC 1.1.1.1
   cis-3-Chloro-2-propene-1-ol -> 2 H+ + cis-3-Chloroallyl aldehyde  (cytosol)

287. Formyl-L-methionyl peptide amidohydrolase, EC 3.5.1.88
   H2O + Formyl-L-methionyl peptide <-> Formate + H+ + Methionyl peptide  (cytosol)

288. rubredoxin:superoxide oxidoreductase, EC 1.15.1.2
   2 H+ + O2- + Reduced rubredoxin <-> H2O2 + Oxidized rubredoxin  (cytosol)

289. rxn07056, EC 3.5.1.1, 3.5.1.2, 3.5.1.3, 3.5.1.4, 3.5.1.5, 3.5.1.6, 3.5.1.12, 3.5.1.19, 3.5.1.20, 3.5.1.29, 3.5.1.30, 3.5.1.35, 3.5.1.38, 3.5.1.42, 3.5.1.43, 3.5.1.44
   H2O + Amide -> NH3 + Carboxylic acid  (cytosol)

290. rxn07059, EC 3.5.3.5, 3.5.3.6, 3.5.3.9, 3.5.3.12, 3.5.3.13
   NH3 + Amide -> H2O + H+ + Amidines  (cytosol)

291. alpha-D-glucuronate:N-acetyl-beta-D-galactosaminyl-(1->4)-beta-D-, EC 2.4.1.226
   UDPglucuronate + N-Acetyl-beta-D-galactosaminyl-(1->4)-beta-D- glucuronosylproteoglycan <-> UDP + beta-D-Glucuronosyl-(1->3)-N-acetyl-beta-D-galactosaminyl-(1->4)- beta-D-glucuronosylproteoglycan  (cytosol)

292. NADH:quinone oxidoreductase, EC 1.6.5.2
   NADH + H+ + Chinone -> NAD + Quinol  (cytosol)

293. rxn07846, EC 4.6.1.-
   2 GTP <-> 2 PPi + cdiGMP  (cytosol)

294. cyclic bis(3->5')diguanylate 3-guanylylhydrolase, EC 3.1.4.52
   H2O + cdiGMP <-> 5'-Phosphoguanylyl(3'->5')guanosine  (cytosol)

295. 3-oxoacyl-[acyl-carrier-protein] reductase (n-C12:1), EC 1.1.1.100
   NADPH + H+ + 3-oxo-cis-dodec-5-enoyl-[acyl-carrier protein] -> NADP + (R)-3-hydroxy-cis-dodec-5-enoyl-[acyl-carrier protein]  (cytosol)

296. 3-oxoacyl-[acyl-carrier-protein] reductase (n-C14:1), EC 1.1.1.100
   NADPH + H+ + 3-oxo-cis-myristol-7-eoyl-[acyl-carrier protein] -> NADP + (R)-3-hydroxy-cis-myristol-7-eoyl-[acyl-carrier protein]  (cytosol)

297. 3-oxoacyl-[acyl-carrier-protein] reductase (n-C16:1), EC 1.1.1.100
   NADPH + H+ + 3-oxo-cis-palm-9-eoyl-[acyl-carrier protein] -> NADP + (R)-3-hydroxy-cis-palm-9-eoyl-[acyl-carrier protein]  (cytosol)

298. 3-oxoacyl-[acyl-carrier-protein] reductase (n-C18:0), EC 1.1.1.100
   NADPH + H+ + 3-Oxooctadecanoyl-[acyl-carrier protein] -> NADP + R-3-Hydroxyoctadecanoyl-acyl-carrierprotein-  (cytosol)

299. 3-oxoacyl-[acyl-carrier-protein] reductase (n-C18:1), EC 1.1.1.100
   NADPH + H+ + 3-oxo-cis-vacc-11-enoyl-[acyl-carrier protein] -> NADP + (R)-3-hydroxy-cis-vacc-11-enoyl-[acyl-carrier protein]  (cytosol)

300. 3-oxoacyl-[acyl-carrier-protein] reductase (n-C4:0), EC 1.1.1.100
   NADPH + H+ + Acetoacetyl-ACP -> NADP + (R)-3-Hydroxyacyl-[acyl-carrier protein]  (cytosol)

301. Biotin synthase, EC 2.8.1.6
   S-Adenosyl-L-methionine + S + Dethiobiotin -> L-Methionine + H+ + BIOT + 5'-Deoxyadenosine  (cytosol)

302. diacylglycerol kinase (n-C12:0), EC 2.7.1.107
   ATP + 1,2-Diacyl-sn-glycerol didodecanoyl -> ADP + 1,2-didodecanoyl-sn-glycerol 3-phosphate  (cytosol)

303. diacylglycerol kinase (n-C14:0), EC 2.7.1.107
   ATP + 1,2-Diacyl-sn-glycerol ditetradecanoyl -> ADP + 1,2-ditetradecanoyl-sn-glycerol 3-phosphate  (cytosol)

304. diacylglycerol kinase (n-C14:1), EC 2.7.1.107
   ATP + 1,2-Diacyl-sn-glycerol ditetradec-7-enoyl -> ADP + 1,2-ditetradec-7-enoyl-sn-glycerol 3-phosphate  (cytosol)

305. diacylglycerol kinase (n-C16:0), EC 2.7.1.107
   ATP + 1,2-Diacyl-sn-glycerol dihexadecanoyl -> ADP + 1,2-dihexadecanoyl-sn-glycerol 3-phosphate  (cytosol)

306. diacylglycerol kinase (n-C16:1), EC 2.7.1.107
   ATP + 1,2-Diacyl-sn-glycerol dihexadec-9-enoyl -> ADP + 1,2-dihexadec-9-enoyl-sn-glycerol 3-phosphate  (cytosol)

307. diacylglycerol kinase (n-C18:0), EC 2.7.1.107
   ATP + 1,2-Diacyl-sn-glycerol dioctadecanoyl -> ADP + 1,2-dioctadecanoyl-sn-glycerol 3-phosphate  (cytosol)

308. diacylglycerol kinase (n-C18:1), EC 2.7.1.107
   ATP + 1,2-Diacyl-sn-glycerol dioctadec-11-enoyl -> ADP + 1,2-dioctadec-11-enoyl-sn-glycerol 3-phosphate  (cytosol)

309. enoyl-[acyl-carrier-protein] reductase (NADH) (n-C12:1), EC 1.3.1.9
   NADH + H+ + trans-3-cis-5-dodecenoyl-[acyl-carrier protein] -> NAD + cis-dodec-5-enoyl-[acyl-carrier protein]  (cytosol)

310. enoyl-[acyl-carrier-protein] reductase (NADH) (n-C14:1), EC 1.3.1.9
   NADH + H+ + trans-3-cis-7-myristoleoyl-[acyl-carrier protein] -> NAD + Tetradecenoyl-ACP  (cytosol)

311. fatty-acyl-ACP hydrolase, EC 3.1.2.14
   H2O + Tetradecenoyl-ACP -> H+ + ACP + tetradecenoate  (cytosol)

312. enoyl-[acyl-carrier-protein] reductase (NADH) (n-C16:1), EC 1.3.1.9
   NADH + H+ + trans-3-cis-9-palmitoleoyl-[acyl-carrier protein] -> NAD + Hexadecenoyl-ACP  (cytosol)

313. fatty-acyl-ACP hydrolase, EC 3.1.2.14
   H2O + Hexadecenoyl-ACP -> H+ + ACP + hexadecenoate  (cytosol)

314. enoyl-[acyl-carrier-protein] reductase (NADH) (n-C18:0), EC 1.3.1.9
   NADH + H+ + trans-octadec-2-enoyl-[acyl-carrier protein] -> NAD + Octadecanoyl-ACP  (cytosol)

315. enoyl-[acyl-carrier-protein] reductase (NADH) (n-C18:1), EC 1.3.1.9
   NADH + H+ + trans-3-cis-11-vacceoyl-[acyl-carrier protein] -> NAD + Octadecenoyl-ACP  (cytosol)

316. fatty-acyl-ACP hydrolase, EC 3.1.2.14
   H2O + Octadecenoyl-ACP -> H+ + ACP + octadecenoate  (cytosol)

317. fatty-acid-CoA ligase (decanoate transport via vectoral Co-A coupling), EC 6.2.1.3
   ATP + CoA + H+ + Decanoate -> PPi + AMP + Decanoyl-CoA  (cytosol)

318. fatty-acid-CoA ligase (hexanoate transport via vectoral Co-A coupling), EC 6.2.1.3
   ATP + CoA + H+ + Hexanoate -> PPi + AMP + Hexanoyl-CoA  (cytosol)

319. fatty-acid-CoA ligase (octanoate transport via vectoral Co-A coupling), EC 6.2.1.3
   ATP + CoA + H+ + octanoate -> PPi + AMP + Octanoyl-CoA  (cytosol)

320. Glycerophosphodiester phosphodiesterase (Glycerophosphoserine), EC 3.1.4.46
   H2O + Glycerophosphoserine -> L-Serine + Glycerol-3-phosphate  (cytosol)

321. Lysophospholipase L1 (2-acylglycerophosphoethanolamine, n-C12:0) (periplasm), EC 3.1.1.5
   H2O + 1-Acyl-sn-glycero-3-phosphoethanolamine dodecanoyl -> H+ + Glycerophosphoethanolamine + ddca  (cytosol)

322. Lysophospholipase L1 (2-acylglycerophosphoethanolamine, n-C14:0) (periplasm), EC 3.1.1.5
   H2O + 1-Acyl-sn-glycero-3-phosphoethanolamine tetradecanoyl -> H+ + Glycerophosphoethanolamine + Myristic acid  (cytosol)

323. Lysophospholipase L1 (2-acylglycerophosphoethanolamine, n-C14:1) (periplasm), EC 3.1.1.5
   H2O + 1-Acyl-sn-glycero-3-phosphoethanolamine tetradec-7-enoyl -> H+ + Glycerophosphoethanolamine + tetradecenoate  (cytosol)

324. Lysophospholipase L1 (2-acylglycerophosphoethanolamine, n-C16:0) (periplasm), EC 3.1.1.5
   H2O + 1-Acyl-sn-glycero-3-phosphoethanolamine hexadecanoyl -> H+ + Palmitate + Glycerophosphoethanolamine  (cytosol)

325. Lysophospholipase L1 (2-acylglycerophosphoethanolamine, n-C16:1) (periplasm), EC 3.1.1.5
   H2O + 1-Acyl-sn-glycero-3-phosphoethanolamine hexadec-9-enoyl -> H+ + Glycerophosphoethanolamine + hexadecenoate  (cytosol)

326. Lysophospholipase L1 (2-acylglycerophosphoethanolamine, n-C18:0) (periplasm), EC 3.1.1.5
   H2O + H+ + L-2-Lysophosphatidylethanolamine -> Glycerophosphoethanolamine + ocdca  (cytosol)

327. Lysophospholipase L1 (2-acylglycerophosphoethanolamine, n-C18:1) (periplasm), EC 3.1.1.5
   H2O + L-2-Lysophosphatidylethanolamine -> H+ + Glycerophosphoethanolamine + octadecenoate  (cytosol)

328. Lysophospholipase L1 (2-acylglycerophosphoglycerol, n-C12:0) (periplasm), EC 3.1.1.5
   H2O + 1-Acyl-sn-glycero-3-phosphoglycerol dodecanoyl -> H+ + ddca + Glycerophosphoglycerol  (cytosol)

329. Glycerophosphodiester phosphodiesterase (Glycerophosphoglycerol), EC 3.1.4.46
   H2O + Glycerophosphoglycerol -> Glycerol-3-phosphate + Glycerol  (cytosol)

330. Lysophospholipase L1 (2-acylglycerophosphoglycerol, n-C14:0) (periplasm), EC 3.1.1.5
   H2O + 1-Acyl-sn-glycero-3-phosphoglycerol tetradecanoyl -> H+ + Glycerophosphoglycerol + Myristic acid  (cytosol)

331. Lysophospholipase L1 (2-acylglycerophosphoglycerol, n-C14:1) (periplasm), EC 3.1.1.5
   H2O + 1-Acyl-sn-glycero-3-phosphoglycerol tetradec-7-enoyl -> H+ + Glycerophosphoglycerol + tetradecenoate  (cytosol)

332. Lysophospholipase L1 (2-acylglycerophosphoglycerol, n-C16:0) (periplasm), EC 3.1.1.5
   H2O + 1-Acyl-sn-glycero-3-phosphoglycerol hexadecanoyl -> H+ + Palmitate + Glycerophosphoglycerol  (cytosol)

333. Lysophospholipase L1 (2-acylglycerophosphoglycerol, n-C16:1) (periplasm), EC 3.1.1.5
   H2O + 1-Acyl-sn-glycero-3-phosphoglycerol hexadec-9-enoyl -> H+ + Glycerophosphoglycerol + hexadecenoate  (cytosol)

334. Lysophospholipase L1 (2-acylglycerophosphoglycerol, n-C18:0) (periplasm), EC 3.1.1.5
   H2O + 1-Acyl-sn-glycero-3-phosphoglycerol octadecanoyl -> H+ + ocdca + Glycerophosphoglycerol  (cytosol)

335. Lysophospholipase L1 (2-acylglycerophosphoglycerol, n-C18:1) (periplasm), EC 3.1.1.5
   H2O + 1-Acyl-sn-glycero-3-phosphoglycerol octadec-11-enoyl -> H+ + Glycerophosphoglycerol + octadecenoate  (cytosol)

336. Lysophospholipase L2 (2-acylglycerophosphotidate, n-C12:0), EC 3.1.1.5
   H2O + 2-dodecanoyl-sn-glycerol 3-phosphate -> H+ + Glycerol-3-phosphate + ddca  (cytosol)

337. Lysophospholipase L2 (2-acylglycerophosphotidate, n-C14:0), EC 3.1.1.5
   H2O + 2-tetradecanoyl-sn-glycerol 3-phosphate -> H+ + Glycerol-3-phosphate + Myristic acid  (cytosol)

338. Lysophospholipase L2 (2-acylglycerophosphotidate, n-C14:1), EC 3.1.1.5
   H2O + 2-tetradec-7-enoyl-sn-glycerol 3-phosphate -> H+ + Glycerol-3-phosphate + tetradecenoate  (cytosol)

339. Lysophospholipase L2 (2-acylglycerophosphotidate, n-C16:0), EC 3.1.1.5
   H2O + 2-hexadecanoyl-sn-glycerol 3-phosphate -> H+ + Glycerol-3-phosphate + Palmitate  (cytosol)

340. Lysophospholipase L2 (2-acylglycerophosphotidate, n-C16:1), EC 3.1.1.5
   H2O + 2-hexadec-9-enoyl-sn-glycerol 3-phosphate -> H+ + Glycerol-3-phosphate + hexadecenoate  (cytosol)

341. Lysophospholipase L2 (2-acylglycerophosphotidate, n-C18:0), EC 3.1.1.5
   H2O + 2-octadecanoyl-sn-glycerol 3-phosphate -> H+ + Glycerol-3-phosphate + ocdca  (cytosol)

342. Lysophospholipase L2 (2-acylglycerophosphotidate, n-C18:1), EC 3.1.1.5
   H2O + 2-octadec-11-enoyl-sn-glycerol 3-phosphate -> H+ + Glycerol-3-phosphate + octadecenoate  (cytosol)

343. Lysophospholipase L2 (2-acylglycerophosphoethanolamine, n-C12:0), EC 3.1.1.5
   H2O + 2-Acyl-sn-glycero-3-phosphoethanolamine dodecanoyl -> H+ + Glycerophosphoethanolamine + ddca  (cytosol)

344. Lysophospholipase L2 (2-acylglycerophosphoethanolamine, n-C14:0), EC 3.1.1.5
   H2O + 2-Acyl-sn-glycero-3-phosphoethanolamine tetradecanoyl -> H+ + Glycerophosphoethanolamine + Myristic acid  (cytosol)

345. Lysophospholipase L2 (2-acylglycerophosphoethanolamine, n-C14:1), EC 3.1.1.5
   H2O + 2-Acyl-sn-glycero-3-phosphoethanolamine tetradec-7-enoyl -> H+ + Glycerophosphoethanolamine + tetradecenoate  (cytosol)

346. Lysophospholipase L2 (2-acylglycerophosphoethanolamine, n-C16:0), EC 3.1.1.5
   H2O + 2-Acyl-sn-glycero-3-phosphoethanolamine (n-C16:0) -> H+ + Palmitate + Glycerophosphoethanolamine  (cytosol)

347. Lysophospholipase L2 (2-acylglycerophosphoethanolamine, n-C16:1), EC 3.1.1.5
   H2O + 2-Acyl-sn-glycero-3-phosphoethanolamine hexadec-9-enoyl -> H+ + Glycerophosphoethanolamine + hexadecenoate  (cytosol)

348. Lysophospholipase L2 (2-acylglycerophosphoethanolamine, n-C18:0), EC 3.1.1.5
   H2O + 2-Acyl-sn-glycero-3-phosphoethanolamine (n-C18:0) -> H+ + Glycerophosphoethanolamine + ocdca  (cytosol)

349. Lysophospholipase L2 (2-acylglycerophosphoethanolamine, n-C18:1), EC 3.1.1.5
   H2O + 2-Acyl-sn-glycero-3-phosphoethanolamine octadec-11-enoyl -> H+ + Glycerophosphoethanolamine + octadecenoate  (cytosol)

350. Lysophospholipase L2 (2-acylglycerophosphoglycerol, n-C12:0), EC 3.1.1.5
   H2O + 2-Acyl-sn-glycero-3-phosphoglycerol dodecanoyl -> H+ + ddca + Glycerophosphoglycerol  (cytosol)

351. Lysophospholipase L2 (2-acylglycerophosphoglycerol, n-C14:0), EC 3.1.1.5
   H2O + 2-Acyl-sn-glycero-3-phosphoglycerol tetradecanoyl -> H+ + Glycerophosphoglycerol + Myristic acid  (cytosol)

352. Lysophospholipase L2 (2-acylglycerophosphoglycerol, n-C14:1), EC 3.1.1.5
   H2O + 2-Acyl-sn-glycero-3-phosphoglycerol tetradec-7-enoyl -> H+ + Glycerophosphoglycerol + tetradecenoate  (cytosol)

353. Lysophospholipase L2 (2-acylglycerophosphoglycerol, n-C16:0), EC 3.1.1.5
   H2O + 2-Acyl-sn-glycero-3-phosphoglycerol hexadecanoyl -> H+ + Palmitate + Glycerophosphoglycerol  (cytosol)

354. Lysophospholipase L2 (2-acylglycerophosphoglycerol, n-C16:1), EC 3.1.1.5
   H2O + 2-Acyl-sn-glycero-3-phosphoglycerol hexadec-9-enoyl -> H+ + Glycerophosphoglycerol + hexadecenoate  (cytosol)

355. Lysophospholipase L2 (2-acylglycerophosphoglycerol, n-C18:0), EC 3.1.1.5
   H2O + 2-Acyl-sn-glycero-3-phosphoglycerol octadecanoyl -> H+ + ocdca + Glycerophosphoglycerol  (cytosol)

356. Lysophospholipase L2 (2-acylglycerophosphoglycerol, n-C18:1), EC 3.1.1.5
   H2O + 2-Acyl-sn-glycero-3-phosphoglycerol octadec-11-enoyl -> H+ + Glycerophosphoglycerol + octadecenoate  (cytosol)

357. Lysyl-tRNA synthetase, EC 6.1.1.6
   ATP + L-Lysine + H+ + tRNA(Lys) -> PPi + AMP + L-Lysine-tRNA (Lys)  (cytosol)

358. murein L,D-carboxypeptidase (murein5px4p) (periplasm), EC 3.4.17.13
   H2O + two disacharide linked murein units, pentapeptide crosslinked tetrapeptide (A2pm->D-ala) (middle of chain) <-> Ala-Ala + two disacharide linked murein units, tripeptide crosslinked tetrapeptide (A2pm->D-ala) (middle of chain)  (cytosol)

359. murein L,D-carboxypeptidase (murein5p5p) (periplasm), EC 3.4.17.13
   H2O + two linked disacharide pentapeptide murein units (uncrosslinked, middle of chain) <-> Ala-Ala + two linked disacharide pentapeptide and tripeptide murein units (uncrosslinked, middle of chain)  (cytosol)

360. murein L,D-carboxypeptidase (murein5px3p) (periplasm), EC 3.4.17.13
   H2O + two disacharide linked murein units, pentapeptide corsslinked tripeptide (A2pm->A2pm) (middle of chain) <-> Ala-Ala + two disacharide linked murein units, tripeptide crosslinked tripeptide (A2pm->A2pm) (middle of chain)  (cytosol)

361. 5'-nucleotidase (dIMP), EC 3.1.3.5
   H2O + dIMP -> Phosphate + H+ + Deoxyinosine  (cytosol)

362. Nucleoside triphosphate tripolyhydrolase, EC 3.1.5.1
   H2O + GTP -> H+ + Guanosine + Triphosphate  (cytosol)

363. phosphoadenylyl-sulfate reductase (glutaredoxin), EC 1.8.4.8
   3-phosphoadenylylsulfate + glutaredoxin (reduced) -> Adenosine 3-5-bisphosphate + Sulfite + glutaredoxin (oxidized)  (cytosol)

364. Adenosine 3',5'-bisphosphate 3'(2')-phosphohydrolase, EC 3.1.3.7
   H2O + Adenosine 3-5-bisphosphate -> Phosphate + AMP + H+  (cytosol)

365. polyphosphate kinase, EC 2.7.4.1
   ATP + Phosphate + H+ <-> ADP + PPi  (cytosol)

366. UDP-N-acetyl-D-glucosamine pyrophosphohydrolase (periplasm), EC 3.6.1.45
   H2O + UDP-N-acetylglucosamine -> UMP + N-Acetyl-D-glucosamine1-phosphate  (cytosol)

367. N-acetyl-D-glucosamine 1-phosphatase (periplasm), EC 3.1.3.10
   H2O + N-Acetyl-D-glucosamine1-phosphate -> Phosphate + H+ + N-Acetyl-D-glucosamine  (cytosol)

368. UDPgalactose pyrophosphohydrolase, EC 3.6.1.45
   H2O + UDP-galactose -> UMP + D-Galactose 1-phosphate  (cytosol)

369. UDP-D-glucuronate pyrophosphohydrolase (periplasm), EC 3.6.1.45
   H2O + UDPglucuronate -> UMP + D-Glucuronate 1-phosphate  (cytosol)

370. L-sorbitol dehydrogenase (L-sorbose-producing), EC 1.1.1.14
   NADH + H+ + L-Sorbose -> NAD + D-Gulitol  (cytosol)

371. 1,4-alpha-glucan branching enzyme, EC 2.4.1.18
   Amylose <-> Glycogen  (cytosol)

372. cpd00155 phosphorylase, EC 2.4.1.1
   Phosphate + H+ + Glycogen <-> Glucose-1-phosphate + glycogen(n-1)  (cytosol)

373. glycogen phosphorylase, EC 2.4.1.1
   Phosphate + H+ + branching glycogen <-> Glucose-1-phosphate + glycogen(n-1)branch  (cytosol)

374. glycogen synthase (ADPGlc), EC 2.4.1.21
   ADPglucose + glycogen(n-1) <-> ADP + Glycogen  (cytosol)

375. 1,4-alpha-glucan branching enzyme (glycogen -> bglycogen), EC 2.4.1.18
   Glycogen <-> branching glycogen  (cytosol)

376. glycogen synthase (UDPGlc), EC 2.4.1.11
   UDP-glucose + glycogen(n-1) <-> UDP + Glycogen  (cytosol)

377. glutamate-5-semialdehyde dehydrogenase, EC 1.2.1.41
   NADH + L-Glutamyl 5-phosphate <-> NAD + Phosphate + L-Glutamate5-semialdehyde  (cytosol)

378. fatty-acid--CoA ligase (n-C26:0), peroxisomal, EC 6.2.1.3
   ATP + CoA + H+ + hexacosanoate -> PPi + AMP + Hexacosanoyl-CoA  (cytosol)

379. fatty-acid--CoA ligase (n-C24:0), peroxisomal, EC 6.2.1.3
   ATP + CoA + H+ + tetracosanoate -> PPi + AMP + Lignoceroyl-CoA  (cytosol)

380. fatty-acyl-ACP hydrolase, EC 3.1.2.14
   H2O + Octadecynoyl-ACP -> H+ + ACP + octadecynoate  (cytosol)

381. fatty-acid--CoA ligase (octadecynoate), EC 6.2.1.3
   ATP + CoA + H+ + octadecynoate -> PPi + AMP + Octadecynoyl-CoA  (cytosol)

382. Glycolipid 1,3-alpha-D-mannosyltransferase, Golgi apparatus, EC 2.4.1.132
   GDP-mannose + Man-beta1->4GlcNAc-beta1->4GlcNAc-PP-Dol <-> GDP + alpha-D-mannosyl-beta-D-mannosyl-diacylchitobiosyldiphosphodolichol  (cytosol)

383. biotin synthase, EC 2.8.1.6
   S + Dethiobiotin -> 2 H+ + BIOT  (cytosol)

384. 4-amino-5-hydroxymethyl-2-methylpyrimidine synthetase
   AIR -> Phosphate + Glycolaldehyde + Toxopyrimidine  (cytosol)

385. cytosine 5-methyltransferase, EC 2.1.1.37
   S-Adenosyl-L-methionine + Cytosine -> S-Adenosyl-homocysteine + H+ + 5-Methylcytosine  (cytosol)

386. dihydroxy-acid dehydratase (2,3-dihydroxy-3-methylpentanoate), EC 4.2.1.9
   2,3-Dihydroxy-3-methylvalerate -> H2O + (R)-2-Oxo-3-methylpentanoate  (cytosol)

387. alpha-amylase, EC 3.2.1.1
   Starch <-> Dextrin  (cytosol)

388. alpha-N-arabinofuranosidase, EC 3.2.1.55
   2 H2O + Arabinan <-> 3 L-Arabinose  (cytosol)

389. xylan 1,4-beta-xylosidase, EC 3.2.1.37
   H2O + 1,4-beta-D-Xylan <-> Xylose  (cytosol)

390. fatty-acid--CoA ligase (Iso-C16:1), EC 6.2.1.3
   ATP + CoA + Fatty acid (Iso-C16:1) -> PPi + AMP + Iso-C16:1 CoA  (cytosol)

391. fatty-acid--CoA ligase (anteiso-C17:1), EC 6.2.1.3
   ATP + CoA + Fatty acid (Anteiso-C17:1) -> PPi + AMP + Anteiso-C17:1 CoA  (cytosol)

392. fatty-acid--CoA ligase (Iso-C17:1), EC 6.2.1.3
   ATP + CoA + Fatty acid (Iso-C17:1) -> PPi + AMP + Iso-C17:1 CoA  (cytosol)

393. dCMP deaminase (CMP), EC 3.5.4.12
   H2O + CMP + H+ -> NH3 + UMP  (cytosol)

394. NAD kinase (GTP), EC 2.7.1.23
   NAD + GTP -> NADP + GDP  (cytosol)

395. NAD kinase (dGTP), EC 2.7.1.23
   NAD + dGTP -> NADP + dGDP  (cytosol)

396. NAD kinase (dTTP), EC 2.7.1.23
   NAD + TTP -> NADP + dTDP  (cytosol)

397. cob(I)alamin adenosyltransferase, EC 2.5.1.17
   H2O + ATP + Cbl <-> Phosphate + PPi + Calomide  (cytosol)

398. CDP-glycerol:poly(glycerophosphate) glycerophosphotransferase, EC 2.7.8.12
   45 CDPglycerol + N-Acetyl-beta-D-mannosaminyl-1,4-N-acetyl-D- glucosaminyldiphosphoundecaprenol -> 45 CMP + Prenol-45n teichoic acid  (cytosol)

399. Poly(glycerol-phosphate) alpha-glucosyltransferase, EC 2.4.1.52
   45 UDP-glucose + Prenol-45n teichoic acid -> 45 UDP + Prenol-45n teichoic acid-glucose substituted  (cytosol)

400. Teichoic acid (unsubstituted) export, EC 3.6.3.40
   Prenol-45n teichoic acid + Peptidoglycan polymer (n-1 subunits) -> Undecaprenylphosphate + glycerol teichoic acid (n=45), linked, unsubstituted  (cytosol)

401. Teichoic acid (D-alanine substituted) export, EC 3.6.3.40
   Prenol-45n teichoic acid-alanine substituted + Peptidoglycan polymer (n-1 subunits) -> Undecaprenylphosphate + glycerol teichoic acid (n=45), linked, D-ala substituted  (cytosol)

402. isoheptadecanoyl-Diacylglycerol kinase, EC 2.7.1.107
   ATP + 1,2-Diisoheptadecanoyl-sn-glycerol -> ADP + 1,2-diisoheptadecanoyl-sn-glycerol 3-phosphate  (cytosol)

403. anteisoheptadecanoyl-Diacylglycerol kinase, EC 2.7.1.107
   ATP + 1,2-Dianteisoheptadecanoyl-sn-glycerol -> ADP + 1,2-dianteisoheptadecanoyl-sn-glycerol 3-phosphate  (cytosol)

404. isotetradecanoyl-Diacylglycerol kinase, EC 2.7.1.107
   ATP + 1,2-Diisotetradecanoyl-sn-glycerol -> ADP + 1,2-diisotetradecanoyl-sn-glycerol 3-phosphate  (cytosol)

405. isopentadecanoyl-Diacylglycerol kinase, EC 2.7.1.107
   ATP + 1,2-Diisopentadecanoyl-sn-glycerol -> ADP + 1,2-diisopentadecanoyl-sn-glycerol 3-phosphate  (cytosol)

406. anteisopentadecanoyl-Diacylglycerol kinase, EC 2.7.1.107
   ATP + 1,2-Dianteisopentadecanoyl-sn-glycerol -> ADP + 1,2-dianteisopentadecanoyl-sn-glycerol 3-phosphate  (cytosol)

407. isohexadecanoyl-Diacylglycerol kinase, EC 2.7.1.107
   ATP + 1,2-Diisohexadecanoyl-sn-glycerol -> ADP + 1,2-diisohexadecanoyl-sn-glycerol 3-phosphate  (cytosol)

408. palmitoyl-lipoteichoic acid synthesis (n=24), linked, unsubstituted, EC 2.7.8.12
   24 CDPglycerol + Diglucosyl-1,2 dipalmitoylglycerol -> 24 CMP + Palmitoyllipoteichoic acid (n=24), linked, unsubstituted  (cytosol)

409. palmitoyl-lipoteichoic acid synthesis (n=24), linked, glucose substituted, EC 2.4.1.52
   24 UDP-glucose + Palmitoyllipoteichoic acid (n=24), linked, unsubstituted -> 24 UDP + Palmitoyllipoteichoic acid (n=24), linked, glucose substituted  (cytosol)

410. myristoyl-lipoteichoic acid synthesis (n=24), linked, unsubstituted, EC 2.7.8.12
   24 CDPglycerol + Diglucosyl-1,2 dimyristoylglycerol -> 24 CMP + Myristoyllipoteichoic acid (n=24), linked, unsubstituted  (cytosol)

411. myristoyl-lipoteichoic acid synthesis (n=24), linked, glucose substituted, EC 2.4.1.52
   24 UDP-glucose + Myristoyllipoteichoic acid (n=24), linked, unsubstituted -> 24 UDP + Myristoyllipoteichoic acid (n=24), linked, glucose substituted  (cytosol)

412. stearoyl-lipoteichoic acid synthesis (n=24), linked, unsubstituted, EC 2.7.8.12
   24 CDPglycerol + Diglucosyl-1,2 distearoylglycerol -> 24 CMP + Stearoyllipoteichoic acid (n=24), linked, unsubstituted  (cytosol)

413. stearoyl-lipoteichoic acid synthesis (n=24), linked, glucose substituted, EC 2.4.1.52
   24 UDP-glucose + Stearoyllipoteichoic acid (n=24), linked, unsubstituted -> 24 UDP + Stearoyllipoteichoic acid (n=24), linked, glucose substituted  (cytosol)

414. isoheptadecanoyl-lipoteichoic acid synthesis (n=24), linked, unsubstituted, EC 2.7.8.12
   24 CDPglycerol + Diglucosyl-1,2 diisoheptadecanoylglycerol -> 24 CMP + Isoheptadecanoyllipoteichoic acid (n=24), linked, unsubstituted  (cytosol)

415. isoheptadecanoyl-lipoteichoic acid synthesis (n=24), linked, glucose substituted, EC 2.4.1.52
   24 UDP-glucose + Isoheptadecanoyllipoteichoic acid (n=24), linked, unsubstituted -> 24 UDP + Isoheptadecanoyllipoteichoic acid (n=24), linked, glucose substituted  (cytosol)

416. anteisoheptadecanoyl-lipoteichoic acid synthesis (n=24), linked, unsubstituted, EC 2.7.8.12
   24 CDPglycerol + Diglucosyl-1,2 dianteisoheptadecanoylglycerol -> 24 CMP + Anteisoheptadecanoyllipoteichoic acid (n=24), linked, unsubstituted  (cytosol)

417. anteisoheptadecanoyl-lipoteichoic acid synthesis (n=24), linked, glucose substituted, EC 2.4.1.52
   24 UDP-glucose + Anteisoheptadecanoyllipoteichoic acid (n=24), linked, unsubstituted -> 24 UDP + Anteisoheptadecanoyllipoteichoic acid (n=24), linked, glucose substituted  (cytosol)

418. isotetradecanoyl-lipoteichoic acid synthesis (n=24), linked, unsubstituted, EC 2.7.8.12
   24 CDPglycerol + Diglucosyl-1,2 diisotetradecanoylglycerol -> 24 CMP + Isotetradecanoyllipoteichoic acid (n=24), linked, unsubstituted  (cytosol)

419. isotetradecanoyl-lipoteichoic acid synthesis (n=24), linked, glucose substituted, EC 2.4.1.52
   24 UDP-glucose + Isotetradecanoyllipoteichoic acid (n=24), linked, unsubstituted -> 24 UDP + Isotetradecanoyllipoteichoic acid (n=24), linked, glucose substituted  (cytosol)

420. isopentadecanoyl-lipoteichoic acid synthesis (n=24), linked, unsubstituted, EC 2.7.8.12
   24 CDPglycerol + Diglucosyl-1,2 diisopentadecanoylglycerol -> 24 CMP + Isopentadecanoyllipoteichoic acid (n=24), linked, unsubstituted  (cytosol)

421. isopentadecanoyl-lipoteichoic acid synthesis (n=24), linked, glucose substituted, EC 2.4.1.52
   24 UDP-glucose + Isopentadecanoyllipoteichoic acid (n=24), linked, unsubstituted -> 24 UDP + Isopentadecanoyllipoteichoic acid (n=24), linked, glucose substituted  (cytosol)

422. anteisopentadecanoyl-lipoteichoic acid synthesis (n=24), linked, unsubstituted, EC 2.7.8.12
   24 CDPglycerol + Diglucosyl-1,2 dianteisopentadecanoylglycerol -> 24 CMP + Anteisopentadecanoyllipoteichoic acid (n=24), linked, unsubstituted  (cytosol)

423. anteisopentadecanoyl-lipoteichoic acid synthesis (n=24), linked, glucose substituted, EC 2.4.1.52
   24 UDP-glucose + Anteisopentadecanoyllipoteichoic acid (n=24), linked, unsubstituted -> 24 UDP + Anteisopentadecanoyllipoteichoic acid (n=24), linked, glucose substituted  (cytosol)

424. isohexadecanoyl-lipoteichoic acid synthesis (n=24), linked, unsubstituted, EC 2.7.8.12
   24 CDPglycerol + Diglucosyl-1,2 diisohexadecanoylglycerol -> 24 CMP + Isohexadecanoyllipoteichoic acid (n=24), linked, unsubstituted  (cytosol)

425. isohexadecanoyl-lipoteichoic acid synthesis (n=24), linked, glucose substituted, EC 2.4.1.52
   24 UDP-glucose + Isohexadecanoyllipoteichoic acid (n=24), linked, unsubstituted -> 24 UDP + Isohexadecanoyllipoteichoic acid (n=24), linked, glucose substituted  (cytosol)

426. fatty-acid--CoA ligase (Iso-C14:0), EC 6.2.1.3
   ATP + CoA + H+ + fa1 -> PPi + AMP + Iso-C14:0 CoA  (cytosol)

427. fatty-acid--CoA ligase (anteiso-C15:0), EC 6.2.1.3
   ATP + CoA + H+ + fa4 -> PPi + AMP + Anteiso-C15:0 CoA  (cytosol)

428. fatty-acid--CoA ligase (Iso-C15:0), EC 6.2.1.3
   ATP + CoA + H+ + fa3 -> PPi + AMP + Iso-C15:0 CoA  (cytosol)

429. fatty-acid--CoA ligase (Iso-C16:0), EC 6.2.1.3
   ATP + CoA + H+ + fa6 -> PPi + AMP + Iso-C16:0 CoA  (cytosol)

430. fatty-acid--CoA ligase (anteiso-C17:0), EC 6.2.1.3
   ATP + CoA + H+ + fa12 -> PPi + AMP + Anteiso-C17:0 CoA  (cytosol)

431. fatty-acid--CoA ligase (Iso-C17:0), EC 6.2.1.3
   ATP + CoA + H+ + fa11 -> PPi + AMP + Iso-C17:0 CoA  (cytosol)

432. S-Adenosyl-L-methionine:tRNA (uracil-5-)-methyltransferase, EC 2.1.1.35
   S-Adenosyl-L-methionine + tRNA uridine -> S-Adenosyl-homocysteine + H+ + tRNA containing thymine  (cytosol)

433. S-Adenosyl-L-methionine:tRNA (guanine-N1-)-methyltransferase, EC 2.1.1.31
   S-Adenosyl-L-methionine + tRNA guanine -> S-Adenosyl-homocysteine + H+ + tRNA containing N1-methylguanine  (cytosol)

434. S-Adenosyl-L-methionine:tRNA (guanine-N7-)-methyltransferase, EC 2.1.1.33
   S-Adenosyl-L-methionine + tRNA guanine -> S-Adenosyl-homocysteine + tRNA containing N7-methylguanine  (cytosol)

435. rxn11599, EC 3.5.2.6
   H2O + Penicillin G -> H+ + Benzylpenicilloic acid  (cytosol)

436. S-Adenosyl-L-methionine:tRNA (uracil-5-)-methyltransferase, EC 2.1.1.35
   S-Adenosyl-L-methionine + tRNA UpsiC -> S-Adenosyl-homocysteine + H+ + tRNA TpsiC  (cytosol)

437. ferrochelatase
   Fe2+ + Protoporphyrin <-> Heme + 2 H+  (cytosol)

438. 4-oxalmesaconate isomerase, EC 5.3.3.10
   4-oxalomesaconate (keto form) <-> 4-Carboxy-2-hydroxyhexa-2,4-dienedioate  (cytosol)

439. 4-Carboxy-2-oxo-3-hexenedioate delta2,delta4-2-oxo,delta3-isomerase, EC 5.3.3.10
   4-Carboxy-2-hydroxyhexa-2,4-dienedioate -> 4-Carboxy-2-oxo-3-hexenedioate  (cytosol)

440. adenine phosphoribosyltransferase, EC 2.4.2.7
   PPi + AICAR <-> PRPP + C04051  (cytosol)

441. 3-Hydroxybutyryl-CoA-hydratase
   H2O + Crotonyl-CoA <-> 3-Hydroxybutyryl-CoA  (cytosol)

442. 3-Hydroxybutyryl-CoA-reductase
   NAD + 3-Hydroxybutyryl-CoA <-> NADH + H+ + Acetoacetyl-CoA  (cytosol)

443. ferredoxin-NADP reductase, EC 1.18.1.2
   NADP + H+ + ferrodoxin (reduced form 4:2) <-> NADPH + ferrodoxin (oxidized form 4:2)  (cytosol)

444. proline oxidase, EC 1.5.1.2
   L-Proline + Ubiquinone-8 -> H+ + 1-Pyrroline-5-carboxylate + Ubiquinol-8  (cytosol)

445. Peptidoglycan subunit synthesis
   2 Undecaprenyl-diphospho-N-acetylmuramoyl--N-acetylglucosamine-L-ala-D-glu-meso-2-6-diaminopimeloyl-D-ala-D-ala -> 2 H+ + 2 Bactoprenyl diphosphate + two linked disacharide pentapeptide murein units (uncrosslinked, middle of chain)  (cytosol)

446. ATP:N-acetyl-D-hexosamine 1-phosphotransferase, EC 2.7.1.162
   ATP + N-Acetyl-D-hexosamine <-> ADP + N-Acetyl-alpha-D-hexosamine 1-phosphate  (cytosol)

447. [enzyme]-S-sulfanylcysteine:tRNA-uridine sulfurtransferase(ATP-hydrolysing), EC 2.8.1.4
   ATP + tRNA uridine + C15812 <-> PPi + AMP + C15811 + tRNA containing s2U  (cytosol)

448. ATP:[protein]-L-tyrosine O-phosphotransferase (receptor-type), EC 2.7.10.1, 2.7.10.2, 2.7.12.1, 2.7.12.2
   ATP + Protein tyrosine -> ADP + Protein tyrosine phosphate  (cytosol)

449. Protein-tyrosine-phosphate phosphohydrolase, EC 3.1.3.48
   H2O + Protein tyrosine phosphate -> Phosphate + H+ + Protein tyrosine  (cytosol)